One subsystem of Generated by homology with MetaCyc database (JunGeng/Microbiota-D3), a genome-scale metabolic model of Bacteroides uniformis ATCC 8492: 3 reactions and 2 genes.

1. HMP kinase;4-amino-2-methyl-5-hydroxymethylpyrimidine kinase;hydroxymethylpyrimidine (HMP) kinase, EC 2.7.1.49
   ATP + 4-amino-2-methyl-5-pyrimidinemethanol => ADP + 4-amino-2-methyl-5-(phosphooxymethyl)pyrimidine + H+  (system)
   Genes: thiD [WP_005825553.1]

2. 4-amino-2-methyl-5-phosphomethylpyrimidine kinase;HMP-P kinase;4-amino-2-methyl-5-hydroxymethylpyrimidine phosphate kinase;hydroxymethylpyrimidine phosphate (HMP-P) kinase, EC 2.7.4.7
   4-amino-2-methyl-5-(phosphooxymethyl)pyrimidine + ATP => ADP + 4-amino-2-methyl-5-(diphosphooxymethyl)pyrimidine  (system)
   Genes: thiD [WP_005825553.1]

3. TMP diphosphorylase;thiamine-phosphate diphosphorylase;thiamine monophosphate pyrophosphorylase;thiamine phosphate synthase, EC 2.5.1.3
   4-amino-2-methyl-5-(diphosphooxymethyl)pyrimidine + H+ + 4-methyl-5-(2-phosphooxyethyl)thiazole => diphosphate + thiamine phosphate  (system)
   Genes: QWU49_RS14915 [WP_009038436.1]

Genes: thiD, QWU49_RS14915

Subsystem: thiamine salvage IV (yeast)